Exchange and demand reactions in Lacticaseibacillus rhamnosus
Subsystem of Lactobacillus rhamnosus strain Lrh34 (Tjmoutinho/Lactobacillus), a genome-scale metabolic model of Lacticaseibacillus rhamnosus. It holds 106 reactions.

Boundary reactions, extracellular, both ways: H+; L-methionine R-oxide; Pb; Glycine; L-alanylglycine; ala-L-Thr-L; ala-L-glu-L; Salicin; Cd2+; GLUM; D-Fructose; Glycerol-3-phosphate; H2O; Cu2+; D-Mannitol; Cys-Gly; GLCN; NH3; hexanesulfonate; Fe2+; Maltose; Glycerol; Gly-Met; Phosphate; L-Methionine; Choline sulfate; Zn2+; Choline; ala-L-asp-L; Sucrose; Melibiose; ethanesulfonate; Dulcose; Taurine; Gly-Phe; D-Serine; L-Serine; Xylose; D-Methionine; N-Acetyl-D-glucosamine; Butyro-betaine; Gly-Cys; Ursin; LACT; XAN; Gly-Gln; Riboflavin; Amylotriose; Sorbitol; D-Alanine; Mg; D-Mannose; Thyminose; Isethionate; butanesulfonate; L-Lysine; BET; Gly-Tyr; fe3; Na+; Mn2+; Co2+; ARSENOBETAINE; L-Methionine S-oxide; Hg2+; Ala-Leu; L-Cysteate; gly-asp-L; D-Glucose; MOPS; TRHL; D-Ribose; crotonobetaine; Sulfoacetate; gly-pro-L; Maltohexaose; Gly-Leu; O2; gly-glu-L; methanesulfonate; Ala-Gln; Uracil; L-Glutamine; met-L-ala-L; gly-asn-L; K+; Ala-His; Thiamin; CELB; L-Inositol; CO2; L-Valine; Spermidine; L-Tryptophan; Menaquinone 7; PAN; Folate; ocdca; Cl-; L-Arginine; Nicotinamide ribonucleotide; Heme; Sulfate; L-Isoleucine; Ca2+.

Boundary reactions, cytosol, both ways: Biomass.